Peptide metabolism in an organism or community that the file does not name
Subsystem of NausubeliERTm2 (maureencarey/paradigm), a genome-scale metabolic model of an organism or community that the file does not name. It holds 13 reactions.
The model file names no subsystems; reactions are grouped by the subsystem or pathway that their identifiers have in BiGG, VMH, KEGG or MetaCyc, so a group may be only a fragment of its pathway.

1. Metabolism (Formation/Degradation) of TrpThrIle (TRPTHRILEr)
   2 H2O + Tryptophanyl-Threonyl-Isoleucine -> L-Isoleucine + L-Threonine + L-Tryptophan  (cytoplasm)

2. Metabolism (Formation/Degradation) of IleAsnHis (ILEASNHISr)
   2 H2O + Isoleucyl-Asparaginyl-Histidine -> L-Asparagine + L-Histidine + L-Isoleucine  (cytoplasm)

3. Metabolism (Formation/Degradation) of LysLysLys (LYSLYSLYSr)
   2 H2O + Lysyl-Lysyl-Lysine -> 3 L-Lysine  (cytoplasm)

4. Metabolism (Formation/Degradation) of ThrAsntyr (THRASNTYRr)
   2 H2O + Threonyl-Asparaginyl-Tyrosine -> L-Asparagine + L-Threonine + L-Tyrosine  (cytoplasm)

5. Metabolism (Formation/Degradation) of AsnAsnArg (ASNASNARGr)
   Asparaginyl-Asparaginyl-Arginine + 2 H2O -> L-Arginine + 2 L-Asparagine  (cytoplasm)

6. Metabolism (Formation/Degradation) of ThrThrArg (THRTHRARGr)
   2 H2O + Threonyl-Threonyl-Arginine -> L-Arginine + 2 L-Threonine  (cytoplasm)

7. Metabolism (Formation/Degradation) of IleProLys (ILEPROLYSr)
   2 H2O + Isolecyl-Prolyl-Lysine -> L-Isoleucine + L-Lysine + L-Proline  (cytoplasm)

8. Metabolism (Formation/Degradation) of IleArgIle (ILEARGILEr)
   2 H2O + Isoleucyl-Arginyl-Isoleucine -> L-Arginine + 2 L-Isoleucine  (cytoplasm)

9. Metabolism (Formation/Degradation) of PheThrLys (PHETHRLYSr)
   2 H2O + Phenylalanyl-Threonyl-Lysine -> L-Lysine + L-Phenylalanine + L-Threonine  (cytoplasm)

10. Metabolism (Formation/Degradation) of LeuAsnAsp (LEUASNASPr)
   2 H2O + Leucyl-Asparaginyl-Aspartate -> L-Asparagine + L-Aspartate + L-Leucine  (cytoplasm)

11. Metabolism (Formation/Degradation) of MetMetIle (METMETILEr)
   2 H2O + Methionyl-Methionyl-Isoleucine -> L-Isoleucine + 2 L-Methionine  (cytoplasm)

12. Metabolism (Formation/Degradation) of ValLeuPhe (VALLEUPHEr)
   2 H2O + Valyl-Leucyl-Phenylalanine -> L-Leucine + L-Phenylalanine + L-Valine  (cytoplasm)

13. Metabolism (Formation/Degradation) of AspValAsn (ASPVALASNr)
   Aspartyl-Valyl-Asparagine + 2 H2O -> L-Asparagine + L-Aspartate + L-Valine  (cytoplasm)